Organism: Escherichia coli K-12 MG1655
Source: ECMDB

Proteins:
1-acyl-sn-glycerol-3-phosphate acyltransferase (plsC, b3018, P26647); Acyl carrier protein (acpP, b1094, P0A6A8); CDP-diacylglycerol--glycerol-3-phosphate 3-phosphatidyltransferase (pgsA, b1912, P0ABF8); CDP-diacylglycerol--serine O-phosphatidyltransferase (pssA, b2585, P23830); Cardiolipin synthase C (clsC, b1046, P75919); Glycerol-3-phosphate acyltransferase (plsB, b4041, P0A7A7); Glycerol-3-phosphate dehydrogenase [NAD(P)+] (gpsA, b3608, P0A6S7); Phosphatidate cytidylyltransferase (cdsA, b0175, P0ABG1); Phosphatidylglycerophosphatase A (pgpA, b0418, P18200); Phosphatidylglycerophosphatase B (pgpB, b1278, P0A924); Phosphatidylserine decarboxylase proenzyme (psd, b4160, P0A8K1)

Metabolites:
CDP-DG(19:1(9Z)/18:1(9Z)); CL(15:0cyclo/18:1(9Z)/17:0cycw7c/18:1(9Z)); Carbon dioxide; Coenzyme A; Cytidine monophosphate; Cytidine triphosphate; DG(19:1(9Z)/18:1(9Z)/0:0); Dihydroxyacetone phosphate; Ethanolamine; Glycerol 3-phosphate; Hydrogen ion; L-Serine; LPA(18:1(9Z)/0:0); NADP; NADPH; Octadecenoyl-CoA (N-C18:1CoA); PE(15:0/17:0cycw7c); PG(18:1(9Z)/18:1(9Z)); PGP(18:1(9Z)/18:1(9Z)); PS(17:0/16:0); PS(19:iso/18:1(9Z)); Phosphate; Pyrophosphate; Stearoyl-CoA; Water

Reactions of these enzymes among the pathway's metabolites:
1. Dihydroxyacetone phosphate + Hydrogen Ion + NADPH => NADP + Glycerol 3-phosphate; enzyme: Glycerol-3-phosphate dehydrogenase [NAD(P)+] (gpsA)
2. DG(19:1(9Z)/18:1(9Z)/0:0) + Hydrogen Ion + Cytidine triphosphate => Pyrophosphate + CDP-DG(19:1(9Z)/18:1(9Z)); enzyme: Phosphatidate cytidylyltransferase (cdsA)
3. CDP-DG(19:1(9Z)/18:1(9Z)) + Glycerol 3-phosphate => Hydrogen Ion + Cytidine monophosphate + PGP(18:1(9Z)/18:1(9Z)); enzyme: CDP-diacylglycerol--glycerol-3-phosphate 3-phosphatidyltransferase (pgsA)
4. PGP(18:1(9Z)/18:1(9Z)) + Water => Phosphate + PG(18:1(9Z)/18:1(9Z)); enzyme: Phosphatidylglycerophosphatase A (pgpA), Phosphatidylglycerophosphatase B (pgpB)
5. CDP-DG(19:1(9Z)/18:1(9Z)) + L-Serine => PS(17:0/16:0) + Cytidine monophosphate + Hydrogen Ion; enzyme: CDP-diacylglycerol--serine O-phosphatidyltransferase (pssA)

Pathway: phospholipid biosynthesis CL(15:0cyclo/18:1(9Z)/17:0cycw7c/18:1(9Z)) (PW001171)